Tropane, piperidine and pyridine alkaloid biosynthesis in Corynebacterium diphtheriae (strain BH8)
Subsystem of Path2Models BMID000000141587, a genome-scale metabolic model of Corynebacterium diphtheriae (strain BH8). It holds 2 reactions and 4 genes.
The model assigns no subsystems; reactions are grouped by the KEGG pathway of their KEGG reaction, so a group may be only a fragment of its pathway. Arrows are two-way because the pipeline did not curate directions.

1. L-Phenylalanine:2-oxoglutarate aminotransferase (MNXR32168_i), EC 2.6.1.1, 2.6.1.24, 2.6.1.42, 2.6.1.5, 2.6.1.57, 2.6.1.58, 2.6.1.60, 2.6.1.7, 2.6.1.9
   2-oxoglutarate + L-phenylalanine ⇌ keto-phenylpyruvate + L-glutamate  (intracellular)
   Genes: CDBH8_0180 or CDBH8_1552 or CDBH8_1655 or MetaCyc_GHAI_220_MONOMER

2. L-phenylalanine:pyruvate aminotransferase (MNXR8072_i), EC 2.6.1.58
   pyruvate + L-phenylalanine ⇌ keto-phenylpyruvate + L-alanine zwitterion  (intracellular)
   Genes: CDBH8_0180 or CDBH8_1552 or CDBH8_1655

Genes: CDBH8_0180, CDBH8_1552, CDBH8_1655, MetaCyc_GHAI_220_MONOMER